Pentose phosphate pathway in Butyrivibrio sp. INlla14
Subsystem of 1520808.0 (lanl/friendlyNets), a genome-scale metabolic model of Butyrivibrio sp. INlla14. It holds 13 reactions and 17 genes.
The model file names no subsystems; reactions are grouped by the subsystem or pathway that their identifiers have in BiGG, VMH, KEGG or MetaCyc, so a group may be only a fragment of its pathway.

1. ATP:2-dehydro-3-deoxy-D-gluconate 6-phosphotransferase (rxn01123_c0), EC 2.7.1.178, 2.7.1.45
   ATP + 2-keto-3-deoxygluconate → ADP + H+ + 2-Keto-3-deoxy-6-phosphogluconate  (cytosol)
   Genes: SCX90029.1 or SCY54557.1

2. 2-dehydro-3-deoxy-D-gluconate-6-phosphate D-glyceraldehyde-3-phosphate-lyase (rxn03884_c0), EC 4.1.2.-, 4.1.2.14
   2-Keto-3-deoxy-6-phosphogluconate ⇌ Pyruvate + Glyceraldehyde3-phosphate  (cytosol)
   Genes: SCY54537.1

3. sedoheptulose-7-phosphate:D-glyceraldehyde-3-phosphate glyceronetransferase (rxn01333_c0), EC 2.2.1.2
   Sedoheptulose7-phosphate + Glyceraldehyde3-phosphate ⇌ D-fructose-6-phosphate + D-Erythrose4-phosphate  (cytosol)
   Genes: SCY70615.1

4. 2-deoxy-D-ribose-5-phosphate acetaldehyde-lyase (D-glyceraldehyde-3-phosphate-forming) (rxn00784_c0), EC 4.1.2.4
   deoxyribose-5-phosphate ⇌ Acetaldehyde + Glyceraldehyde3-phosphate  (cytosol)
   Genes: SCY19838.1

5. Sedoheptulose-7-phosphate:D-glyceraldehyde-3-phosphate glycolaldehyde transferase (rxn01200_c0), EC 2.2.1.1
   Glyceraldehyde3-phosphate + Sedoheptulose7-phosphate ⇌ ribose-5-phosphate + D-Xylulose5-phosphate  (cytosol)
   Genes: SCY60016.1 or SCY60033.1

6. D-ribose-5-phosphate aldose-ketose-isomerase (rxn00777_c0), EC 5.3.1.6
   ribose-5-phosphate ⇌ D-Ribulose5-phosphate  (cytosol)
   Genes: SCX95356.1 or SCY49073.1

7. D-Ribulose-5-phosphate 3-epimerase (rxn01116_c0), EC 5.1.3.1
   D-Ribulose5-phosphate ⇌ D-Xylulose5-phosphate  (cytosol)
   Genes: SCY33990.1 or SCY59998.1

8. ATP:D-ribose-5-phosphate diphosphotransferase (rxn00770_c0), EC 2.7.6.1
   ATP + ribose-5-phosphate ⇌ AMP + H+ + PRPP  (cytosol)
   Genes: SCY36216.1 or SCY48863.1 or SCX80987.1

9. ATP:(R)-glycerate 2-phosphotransferase (rxn08647_c0), EC 2.7.1.-, 2.7.1.165, 2.7.1.31
   Glycerate + ATP → ADP + H+ + 2-Phospho-D-glycerate  (cytosol)
   Genes: SCY27525.1

10. 6-Phospho-D-glucono-1,5-lactone lactonohydrolase (rxn01476_c0), EC 3.1.1.31
   6-phospho-D-glucono-1-5-lactone + H2O → 6-Phospho-D-gluconate + H+  (cytosol)
   Genes: SCY30360.1

11. D-Glucono-1,5-lactone lactonohydrolase (rxn01107_c0), EC 3.1.1.17
   Gluconolactone + H2O → GLCN + H+  (cytosol)
   Genes: SCY09939.1

12. 2-Deoxy-D-ribose 1-phosphate 1,5-phosphomutase (rxn01986_c0), EC 5.4.2.7
   deoxyribose-1-phosphate → deoxyribose-5-phosphate  (cytosol)

13. D-Ribose 1,5-phosphomutase (rxn00778_c0), EC 5.4.2.2, 5.4.2.7
   Ribose 1-phosphate → ribose-5-phosphate  (cytosol)